Arginine and proline metabolism in Shewanella piezotolerans (strain WP3 / JCM 13877)
Subsystem of Path2Models BMID000000140839, a genome-scale metabolic model of Shewanella piezotolerans (strain WP3 / JCM 13877). It holds 57 reactions and 82 genes.
The model assigns no subsystems; reactions are grouped by the KEGG pathway of their KEGG reaction, so a group may be only a fragment of its pathway. Arrows are two-way because the pipeline did not curate directions.

- H(+) + L-glutamine zwitterion + ADP + phosphate <-> NH4(+) + ATP + L-glutamate in the intracellular. L-Glutamate:ammonia ligase (ADP-forming) (EC 6.3.1.2), encoded by swp_0268 or swp_0424 or swp_4159 or swp_3683 or MetaCyc_GH6V_267_MONOMER or MetaCyc_GH6V_415_MONOMER or MetaCyc_GH6V_4040_MONOMER.
- H2O + NAD(+) + L-glutamate <-> H(+) + NADH(2-) + NH4(+) + 2-oxoglutarate in the intracellular. L-glutamate:NAD+ oxidoreductase (deaminating) (EC 1.4.1.2, 1.4.1.3, 1.4.1.4), encoded by swp_2811 or swp_2486 or swp_3803 or swp_3804 or MetaCyc_GH6V_2752_MONOMER.
- 2-oxoglutarate + N(2)-acetyl-L-ornithine zwitterion <-> 2-acetamido-5-oxopentanoate + L-glutamate in the intracellular. N2-Acetyl-L-ornithine:2-oxoglutarate aminotransferase (EC 2.6.1.11), encoded by swp_0747 or MetaCyc_GH6V_721_MONOMER.
- H(+) + N-acetyl-L-gamma-glutamyl phosphate(3-) + NADPH <-> 2-acetamido-5-oxopentanoate + NADP(+) + phosphate in the intracellular. N-acetyl-L-glutamate-5-semialdehyde:NADP+ 5-oxidoreductase (phosphrylating) (EC 1.2.1.38), encoded by swp_2055 or MetaCyc_GH6V_2000_MONOMER.
- 2 H2O + (S)-1-pyrroline-5-carboxylate + NADP(+) <-> H(+) + NADPH + L-glutamate in the intracellular. (S)-1-pyrroline-5-carboxylate:NADP+ oxidoreductase (EC 1.5.1.12), encoded by swp_0809 or MetaCyc_GH6V_781_MONOMER.
- H2O + L-glutamine zwitterion <-> NH4(+) + L-glutamate in the intracellular. L-Glutamine amidohydrolase (EC 1.4.1.13, 1.4.7.1, 3.5.1.2, 3.5.1.38, 4.3.3.6, 6.3.5.4, 6.3.5.5), encoded by swp_3683 or swp_0268 or swp_0424 or swp_4159 or MetaCyc_GH6V_936_MONOMER or MetaCyc_GH6V_1158_MONOMER or MetaCyc_GH6V_1754_MONOMER or MetaCyc_GH6V_2882_MONOMER or MetaCyc_GH6V_3587_MONOMER or MetaCyc_GH6V_3699_MONOMER or MetaCyc_GH6V_3700_MONOMER.
- 2 H2O + (S)-1-pyrroline-5-carboxylate + NAD(+) <-> H(+) + NADH(2-) + L-glutamate in the intracellular. (S)-1-pyrroline-5-carboxylate:NAD+ oxidoreductase (EC 1.5.1.-, 1.5.1.12), encoded by swp_0809.
- H(+) + CoA + N-acetyl-L-glutamate(2-) <-> acetyl-CoA(4-) + L-glutamate in the intracellular. acetyl-CoA:L-glutamate N-acetyltransferase (EC 2.1.4.1, 2.3.1.1), encoded by swp_2207 or MetaCyc_GH6V_2004_MONOMER or MetaCyc_GH6V_2152_MONOMER.
- 2-oxoglutarate + 4-hydroxy-L-glutamate(1-) <-> L-glutamate + D-4-hydroxy-2-oxoglutarate in the intracellular. L-erythro-4-hydroxyglutamate:2-oxoglutarate aminotransferase (EC 2.6.1.1, 2.6.1.23), encoded by swp_2486.
- pyruvate + glyoxylate <-> D-4-hydroxy-2-oxoglutarate in the intracellular. D-4-Hydroxy-2-oxoglutarate glyoxylate-lyase (EC 4.1.1.3, 4.1.2.14, 4.1.3.16), encoded by swp_1378 or swp_1379 or swp_1380 or swp_2393.
- 4-hydroxy-L-glutamate(1-) + oxaloacetate <-> D-4-hydroxy-2-oxoglutarate + D-aspartate(1-) in the intracellular. D-Aspartate:2-oxoglutarate aminotransferase (EC 2.6.1.21), encoded by swp_2486.
- succinate(2-) + L-glutamate <-> N-(3-carboxylatopropanoyl)-L-glutamate(3-) + H2O in the intracellular. N-succinyl-L-glutamate amidohydrolase (EC 3.5.1.96), encoded by swp_2607 or MetaCyc_GH6V_2555_MONOMER or MetaCyc_GH6V_4213_MONOMER.
- 2 H(+) + NADH(2-) + N-(3-carboxylatopropanoyl)-L-glutamate(3-) <-> N-succinyl-L-glutamic 5-semialdehyde(2-) + H2O + NAD(+) in the intracellular. N-succinyl-L-glutamate 5-semialdehyde:NAD+ oxidoreductase (EC 1.2.1.71), encoded by swp_0749 or MetaCyc_GH6V_414_MONOMER or MetaCyc_GH6V_2385_MONOMER.
- H(+) + H(+) + NADH(2-) + (S)-1-pyrroline-5-carboxylate <-> L-proline + NAD(+) in the intracellular. L-Proline:NAD+ 5-oxidoreductase (EC 1.5.1.2, 1.5.99.8), encoded by swp_3674 or swp_0809.
- H(+) + H(+) + NADH(2-) + 1-pyrroline-3-hydroxy-5-carboxylate <-> NAD(+) + trans-4-hydroxy-L-proline zwitterion in the intracellular. trans-4-Hydroxy-L-proline:NAD+ 5-oxidoreductase (EC 1.5.1.12, 1.5.1.2), encoded by swp_3674.
- H(+) + H(+) + NADPH + 1-pyrroline-3-hydroxy-5-carboxylate <-> NADP(+) + trans-4-hydroxy-L-proline zwitterion in the intracellular. trans-4-Hydroxy-L-proline:NADP+ 5-oxidoreductase (EC 1.5.1.12, 1.5.1.2), encoded by swp_3674.
- H(+) + FADH2 + 1-pyrroline-3-hydroxy-5-carboxylate <-> trans-4-hydroxy-L-proline zwitterion + FAD in the intracellular. trans-4-Hydroxy-L-proline:(acceptor) oxidoreductase (EC 1.5.-.-, 1.5.1.12, 1.5.99.8), encoded by swp_3674.
- 2 H(+) + (S)-1-pyrroline-5-carboxylate + NADPH <-> L-proline + NADP(+) in the intracellular. L-Proline:NADP+ 5-oxidoreductase (EC 1.5.1.2), encoded by swp_3674 or swp_0809 or MetaCyc_GH6V_3578_MONOMER.
- 2 H2O + NADP(+) + 1-pyrroline-3-hydroxy-5-carboxylate <-> H(+) + 4-hydroxy-L-glutamate(1-) + NADPH in the intracellular. L-1-Pyrroline-3-hydroxy-5-carboxylate:NADP+ oxidoreductase (EC 1.5.1.12), encoded by swp_0809.
- 2 H2O + NAD(+) + 1-pyrroline-3-hydroxy-5-carboxylate <-> H(+) + NADH(2-) + 4-hydroxy-L-glutamate(1-) in the intracellular. L-1-Pyrroline-3-hydroxy-5-carboxylate:NAD+ oxidoreductase (EC 1.5.1.-, 1.5.1.12), encoded by swp_0809 or MetaCyc_GH6V_781_MONOMER.
- H2O + L-4-hydroxyglutamate semialdehyde + NAD(+) <-> 2 H(+) + NADH(2-) + 4-hydroxy-L-glutamate(1-) in the intracellular. L-erythro-4-Hydroxyglutamate:NAD+ oxidoreductase (EC 1.5.1.12, 1.5.99.8), encoded by swp_0809.
- H2O + L-glutamic 5-semialdehyde zwitterion + NAD(+) <-> 2 H(+) + NADH(2-) + L-glutamate in the intracellular. L-Glutamate 5-semialdehyde:NAD+ oxidoreductase (EC 1.5.1.12), encoded by swp_0809.
- ATP + L-glutamate <-> L-gamma-glutamyl phosphate(2-) + ADP in the intracellular. ATP:L-glutamate 5-phosphotransferase (EC 2.7.2.11), encoded by swp_1192 or MetaCyc_GH6V_1149_MONOMER.
- H(+) + L-gamma-glutamyl phosphate(2-) + NADPH <-> L-glutamic 5-semialdehyde zwitterion + NADP(+) + phosphate in the intracellular. L-glutamate-5-semialdehyde:NADP+ 5-oxidoreductase (phosphorylating) (EC 1.2.1.41), encoded by swp_1193 or MetaCyc_GH6V_1150_MONOMER.
- H(+) + H2O + (S)-1-pyrroline-5-carboxylate <-> L-glutamic 5-semialdehyde zwitterion in the intracellular. R03314, no gene assigned.
- 2 H(+) + 4-(L-gamma-glutamylamino)butanoate + NADPH <-> gamma-glutamyl-gamma-aminobutyraldehyde + H2O + NADP(+) in the intracellular. R07418 (EC 1.2.1.-), encoded by swp_4177.
- gamma-L-glutamylputrescinium(1+) + H2O + dioxygen <-> gamma-glutamyl-gamma-aminobutyraldehyde + NH4(+) + hydrogen peroxide in the intracellular. R07415 (EC 1.4.3.-), encoded by swp_4153.
- H(+) + H(+) + NADH(2-) + 4-(L-gamma-glutamylamino)butanoate <-> gamma-glutamyl-gamma-aminobutyraldehyde + H2O + NAD(+) in the intracellular. R07417 (EC 1.2.1.-), encoded by swp_4177.
- H2O + 4-ammoniobutanal + NAD(+) <-> 2 H(+) + NADH(2-) + 4-aminobutanoate in the intracellular. 4-aminobutanal:NAD+ 1-oxidoreductase (EC 1.2.1.-, 1.2.1.19, 1.2.1.3), encoded by swp_0216 or MetaCyc_GH6V_3706_MONOMER.
- H2O + 4-ammoniobutanal + NADP(+) <-> 2 H(+) + 4-aminobutanoate + NADPH in the intracellular. 4-Aminobutyraldehyde:NAD+ oxidoreductase (EC 1.2.1.3), encoded by swp_0216.
- 2 H(+) + NADH(2-) + 4-acetamidobutanoate <-> 4-acetamidobutanal + H2O + NAD(+) in the intracellular. N4-Acetylaminobutanal:NAD+ oxidoreductase (EC 1.2.1.3), encoded by swp_0216 or MetaCyc_GH6V_414_MONOMER or MetaCyc_GH6V_2385_MONOMER or MetaCyc_GH6V_1015_MONOMER or MetaCyc_GH6V_1922_MONOMER or MetaCyc_GH6V_4057_MONOMER.
- 2 H(+) + N(2)-(3-carboxylatopropionyl)-L-arginine(1-) + 2 H2O <-> N(2)-succinyl-L-ornithinate(1-) + CO(2) + 2 NH4(+) in the intracellular. N2-succinyl-L-arginine iminohydrolase (decarboxylating) (EC 2.6.1.69, 3.5.3.23), encoded by swp_1743 or MetaCyc_GH6V_1689_MONOMER.
- H(+) + S-adenosyl-L-methionine <-> CO(2) + S-adenosylmethioninaminium in the intracellular. S-adenosyl-L-methionine carboxy-lyase [(5-deoxy-5-adenosyl)(3-aminopropyl)methylsulfonium-forming] (EC 4.1.1.50), encoded by swp_3023 or MetaCyc_GH6V_2957_MONOMER.
- H(+) + spermidine(3+) + 5'-S-methyl-5'-thioadenosine <-> putrescine + S-adenosylmethioninaminium in the intracellular. S-adenosylmethioninamine:putrescine 3-aminopropyltransferase (EC 2.5.1.16), encoded by swp_0820 or MetaCyc_GH6V_4199_MONOMER or MetaCyc_GH6V_792_MONOMER.
- H(+) + 5'-S-methyl-5'-thioadenosine + spermine(4+) <-> spermidine(3+) + S-adenosylmethioninaminium in the intracellular. S-adenosylmethioninamine:spermidine 3-aminopropyltransferase (EC 2.5.1.16, 2.5.1.22), encoded by swp_0820.
- H2O + agmatinium(2+) <-> urea + putrescine in the intracellular. Agmatine amidinohydrolase (EC 3.5.3.11), encoded by swp_3022 or MetaCyc_GH6V_443_MONOMER or MetaCyc_GH6V_4184_MONOMER or MetaCyc_GH6V_2956_MONOMER.
- putrescine + 2-oxoglutarate <-> 4-ammoniobutanal + L-glutamate in the intracellular. putrescine:2-oxoglutarate aminotransferase (EC 2.6.1.29, 2.6.1.82), encoded by MetaCyc_GH6V_935_MONOMER.
- L-ornithinium(1+) + N-acetyl-L-glutamate(2-) <-> N(2)-acetyl-L-ornithine zwitterion + L-glutamate in the intracellular. N2-Acetyl-L-ornithine:L-glutamate N-acetyltransferase (EC 2.3.1.35), encoded by swp_2054.
- H2O + N(2)-acetyl-L-ornithine zwitterion <-> L-ornithinium(1+) + acetate in the intracellular. N2-Acetyl-L-ornithine amidohydrolase (EC 3.5.1.14, 3.5.1.16), encoded by swp_2054 or MetaCyc_GH6V_1999_MONOMER.
- H(+) + L-citrulline zwitterion + phosphate <-> L-ornithinium(1+) + carbamoyl phosphate(2-) in the intracellular. Carbamoyl-phosphate:L-ornithine carbamoyltransferase (EC 2.1.3.3), encoded by swp_2057 or MetaCyc_GH6V_2002_MONOMER.
- L-ornithinium(1+) <-> L-proline + NH4(+) in the intracellular. L-ornithine ammonia-lyase (cyclizing; L-proline-forming) (EC 4.3.1.12), encoded by swp_3859 or MetaCyc_GH6V_3753_MONOMER.
- H2O + NADP(+) + L-glutamate <-> H(+) + NH4(+) + 2-oxoglutarate + NADPH in the intracellular. L-Glutamate:NADP+ oxidoreductase (deaminating) (EC 1.4.1.13, 1.4.1.2, 1.4.1.3, 1.4.1.4), encoded by swp_2486 or swp_2811 or swp_3803 or swp_3804 or MetaCyc_GH6V_936_MONOMER or MetaCyc_GH6V_2882_MONOMER or MetaCyc_GH6V_3699_MONOMER or MetaCyc_GH6V_3700_MONOMER.
- N(2)-succinyl-L-ornithinate(1-) + 2-oxoglutarate <-> N-succinyl-L-glutamic 5-semialdehyde(2-) + L-glutamate in the intracellular. N2-succinyl-L-ornithine:2-oxoglutarate 5-aminotransferase (EC 2.6.1.81), encoded by MetaCyc_GH6V_721_MONOMER.
- 2 H(+) + carbamoyl phosphate(2-) + ADP <-> CO(2) + NH4(+) + ATP in the intracellular. ATP:carbamate phosphotransferase (EC 2.7.2.2), no gene assigned.
- H(+) + L-argininium(1+) <-> CO(2) + agmatinium(2+) in the intracellular. L-arginine carboxy-lyase (agmatine-forming) (EC 4.1.1.19), encoded by swp_3024 or MetaCyc_GH6V_2958_MONOMER.
- H(+) + AH2 + (S)-1-pyrroline-5-carboxylate <-> L-proline + an oxidized electron acceptor in the intracellular. L-proline:(acceptor) oxidoreductase (EC 1.5.99.8), encoded by swp_0809 or swp_3674.
- H2O + a peptide <-> L-proline + a peptide in the intracellular. R00135 (EC 3.4.11.5), encoded by swp_0281.
- D-proline zwitterion <-> L-proline in the intracellular. proline racemase (EC 5.1.1.4), encoded by swp_1985 or MetaCyc_GH6V_1925_MONOMER or MetaCyc_GH6V_1923_MONOMER.
- H2O + L-argininium(1+) <-> L-ornithinium(1+) + urea in the intracellular. L-Arginine amidinohydrolase (EC 3.5.3.1), encoded by MetaCyc_GH6V_443_MONOMER or MetaCyc_GH6V_4184_MONOMER.
- H2O + N-acetyl-L-citrullinate <-> L-citrulline zwitterion + acetate in the intracellular. N-acetyl-L-citrulline amidohydrolase (EC 3.5.1.16, 3.5.1.-), encoded by swp_2054 or MetaCyc_GH6V_1999_MONOMER.
- H(+) + diphosphate(3-) + AMP + (N(omega)-L-arginino)succinate(1-) <-> L-citrulline zwitterion + ATP + L-aspartate(1-) in the intracellular. L-Citrulline:L-aspartate ligase (AMP-forming) (EC 6.3.4.5), encoded by swp_2058 or MetaCyc_GH6V_2003_MONOMER.
- H(+) + 2 H2O + 2 L-citrulline zwitterion + 2 nitric oxide + NADP(+) <-> 2 H(+) + 2 N(omega)-hydroxyarginine + 2 dioxygen + NADPH in the intracellular. N-(omega)-Hydroxyarginine,NADPH:oxygen oxidoreductase (nitric-oxide-forming) (EC 1.14.13.165, 1.14.13.39), encoded by MetaCyc_GH6V_822_MONOMER.
- H(+) + dioxygen + NADPH + L-argininium(1+) <-> H(+) + N(omega)-hydroxyarginine + H2O + NADP(+) in the intracellular. L-Arginine,NADPH:oxygen oxidoreductase (N-(omega)-hydroxyarginine-forming) (EC 1.14.13.165, 1.14.13.39), encoded by MetaCyc_GH6V_822_MONOMER.
- 4 H2O + 2 L-citrulline zwitterion + 2 nitric oxide + 3 NADP(+) <-> H(+) + 4 dioxygen + 3 NADPH + 2 L-argininium(1+) in the intracellular. L-Arginine,NADPH:oxygen oxidoreductase (nitric-oxide-forming) (EC 1.14.13.165, 1.14.13.39), encoded by MetaCyc_GH6V_822_MONOMER.
- L-argininium(1+) + fumarate(2-) <-> (N(omega)-L-arginino)succinate(1-) in the intracellular. 2-(Nomega-L-arginino)succinate arginine-lyase (fumarate-forming) (EC 4.3.2.1), encoded by swp_2059 or MetaCyc_GH6V_2004_MONOMER.
- H(+) + CoA + N(2)-(3-carboxylatopropionyl)-L-arginine(1-) <-> L-argininium(1+) + succinyl-CoA(5-) in the intracellular. succinyl-CoA:L-arginine N2-succinyltransferase (EC 2.3.1.109), encoded by swp_0748.
- ATP + N-acetyl-L-glutamate(2-) <-> N-acetyl-L-gamma-glutamyl phosphate(3-) + ADP in the intracellular. ATP:N-acetyl-L-glutamate 5-phosphotransferase (EC 2.7.2.8), encoded by swp_2056 or MetaCyc_GH6V_2001_MONOMER.

Genes: swp_2058, MetaCyc_GH6V_2003_MONOMER, swp_2059, MetaCyc_GH6V_2004_MONOMER, swp_2811, swp_2486, swp_3803, swp_3804, MetaCyc_GH6V_2752_MONOMER, swp_0268, swp_0424, swp_4159, swp_3683, MetaCyc_GH6V_267_MONOMER, MetaCyc_GH6V_415_MONOMER, MetaCyc_GH6V_4040_MONOMER, MetaCyc_GH6V_936_MONOMER, MetaCyc_GH6V_1158_MONOMER, MetaCyc_GH6V_1754_MONOMER, MetaCyc_GH6V_2882_MONOMER, MetaCyc_GH6V_3587_MONOMER, MetaCyc_GH6V_3699_MONOMER, MetaCyc_GH6V_3700_MONOMER, swp_0809, MetaCyc_GH6V_781_MONOMER, swp_0820, MetaCyc_GH6V_4199_MONOMER, MetaCyc_GH6V_792_MONOMER, swp_3023, MetaCyc_GH6V_2957_MONOMER, swp_2057, MetaCyc_GH6V_2002_MONOMER, swp_2207, MetaCyc_GH6V_2152_MONOMER, swp_2056, MetaCyc_GH6V_2001_MONOMER, swp_2055, MetaCyc_GH6V_2000_MONOMER, swp_0747, MetaCyc_GH6V_721_MONOMER, swp_2054, MetaCyc_GH6V_1999_MONOMER, swp_3674, MetaCyc_GH6V_3578_MONOMER, swp_0281, swp_1985, MetaCyc_GH6V_1925_MONOMER, MetaCyc_GH6V_1923_MONOMER, swp_1378, swp_1379, swp_1380, swp_2393, swp_3024, MetaCyc_GH6V_2958_MONOMER, swp_3022, MetaCyc_GH6V_443_MONOMER, MetaCyc_GH6V_4184_MONOMER, MetaCyc_GH6V_2956_MONOMER, swp_0748, swp_1743, MetaCyc_GH6V_1689_MONOMER, swp_0749, MetaCyc_GH6V_414_MONOMER, MetaCyc_GH6V_2385_MONOMER, swp_2607, MetaCyc_GH6V_2555_MONOMER, MetaCyc_GH6V_4213_MONOMER, swp_1192, MetaCyc_GH6V_1149_MONOMER, swp_1193, MetaCyc_GH6V_1150_MONOMER, swp_4153, swp_4177, swp_0216, MetaCyc_GH6V_3706_MONOMER, MetaCyc_GH6V_1015_MONOMER, MetaCyc_GH6V_1922_MONOMER, MetaCyc_GH6V_4057_MONOMER, swp_3859, MetaCyc_GH6V_3753_MONOMER, MetaCyc_GH6V_935_MONOMER, MetaCyc_GH6V_822_MONOMER